One subsystem of AGORA2 Streptococcus mutans TCI 138, a genome-scale metabolic model of Streptococcus mutans TCI 138, version 2.01: 4 reactions and 5 genes.

reaction | equation | compartment | EC | gene rule | PMID
Retinol Dehydrogenase (All-Trans) | Nicotinamide adenine dinucleotide + All-trans-Retinol <-> proton + Nicotinamide adenine dinucleotide - reduced + All-trans-Retinal | cytosol | 1.1.1.1, 1.1.1.105 | K77_RS0100625 or K77_RS0107925 | -
Retinol Isomerase (11-Cis) | All-trans-Retinol <-> 11-cis-retinol | cytosol | 5.2.1.7 | WP_002277879.1 | -
Long-Chain-Alcohol O-Fatty-Acyltransferase | Palmitoyl-CoA (n-C16:0CoA) + 11-cis-retinol <-> 11-Cis-Retinyl-Palmitate + Coenzyme A | cytosol | 2.3.1.75, 2.3.1.76, 2.3.1.135 | WP_002265025.1 or K77_RS0104445 | -
Acyl-CoA:retinol O-acyltransferase | Acyl coenzyme A + All-trans-Retinol <-> Retinyl Ester + Coenzyme A + proton | cytosol | - | K77_RS0104445 or WP_002265025.1 | -

Genes: WP_002265025.1, K77_RS0104445, K77_RS0100625, K77_RS0107925, WP_002277879.1

Subsystem: Vitamin A metabolism